Glutathione metabolism in Janibacter melonis
Subsystem of 262209.27 (emmamglass/ProbioticsAndWomensHealth), a genome-scale metabolic model of Janibacter melonis. It holds 9 reactions and 14 genes.
The model file names no subsystems; reactions are grouped by the subsystem or pathway that their identifiers have in BiGG, VMH, KEGG or MetaCyc, so a group may be only a fragment of its pathway.
The model names genes by KEGG entries, such as jme:EEW87_003570. These are probably homologs, not this organism's own genes.

reaction | equation | compartment | EC | gene rule | PMID
Isocitrate Dehydrogenase (Nadp+) | NADP + Isocitrate => NADPH + CO2 + 2-Oxoglutarate | cytosol | 1.1.1.42 | jme:EEW87_003570 | -
(5-Glutamyl)-peptide:amino-acid 5-glutamyltransferase | R-S-Glutathione + H2O <=> R-S-Cysteinylglycine + L-Glutamate | cytosol | 2.3.2.2 | jme:EEW87_011035 or jme:EEW87_000345 or jme:EEW87_015040 | -
Gamma-Glutamylcysteine Synthetase | ATP + L-Glutamate + L-Cysteine => gamma-Glutamylcysteine + ADP + Phosphate + H+ | cytosol | 6.3.2.2 | jme:EEW87_011665 or rrz:CS378_02345 or mmi:MMAR_5020 or pfla:Pflav_054300 or fre:Franean1_2292 | -
Glutathione Synthase | ATP + Glycine + gamma-Glutamylcysteine => ADP + Phosphate + GSH + H+ | cytosol | 6.3.2.3 | jme:EEW87_000200 | -
Glutathione:L-Amino-Acid 5-Glutamyltransferase | L-Amino acid + GSH <=> (5-L-Glutamyl)-L-amino acid + Cys-Gly | cytosol | 2.3.2.2 | jme:EEW87_011035 or jme:EEW87_000345 or jme:EEW87_015040 | -
Glutathione Gamma-Glutamylaminopeptidase | H2O + GSH <=> L-Glutamate + Cys-Gly | cytosol | 2.3.2.2, 3.4.19.13 | jme:EEW87_011035 or jme:EEW87_000345 or jme:EEW87_015040 | -
L-cysteinylglycine dipeptidase | H2O + Cys-Gly <=> Glycine + L-Cysteine | cytosol | 3.4.11.1, 3.4.11.2, 3.4.11.23 | jme:EEW87_008710 or jme:EEW87_004985 or jme:EEW87_012210 | -
Cytosol Aminopeptidase | H2O + R-S-Cysteinylglycine <=> R-S-Alanine + Glycine | cytosol | 3.4.11.1, 3.4.11.2, 3.4.11.23 | jme:EEW87_008710 or jme:EEW87_004985 or jme:EEW87_012210 | -
S-adenosylmethioninamine:cadaverine 3-aminopropyltransferase | Cadaverine + S-Adenosylmethioninamine <=> Aminopropylcadaverine + H+ + 5-Methylthioadenosine | cytosol | 2.5.1.16 | odi:ODI_R0484 | -